One subsystem of SRR9219910.asm1 (Gibbons-Lab/2021_microbiome_course_data), a genome-scale metabolic model of an organism or community that the file does not name: 4 reactions and 5 genes.
The model file names no subsystems; reactions are grouped by the subsystem or pathway that their identifiers have in BiGG, VMH, KEGG or MetaCyc, so a group may be only a fragment of its pathway.

- Adenosine 5'-phosphosulfate + Reduced thioredoxin -> AMP + 2 H+ + Sulfite + Oxidized thioredoxin in the cytosol. Adenosine 5'-phosphosulfate reductase; (EC 1.8.4.10), encoded by k141_101_104 or k141_161_16 or k141_41_117.
- Adenosine 5'-phosphosulfate + Glutaredoxin (reduced) -> AMP + Glutaredoxin (oxidized) + 2 H+ + Sulfite in the cytosol. Adenosine 5  phosphosulfate reductase, encoded by k141_218_17.
- Reduced FMN + O2 + Pentanesulfonate -> FMN C17H19N4O9P + H2O + H+ + Pentanal + Sulfite in the cytosol. FMNH2 dependent monooxygenase  pentanesulfonate, encoded by k141_24_27.
- Reduced FMN + O2 + Taurine -> Aminoacetaldehyde + FMN C17H19N4O9P + H2O + H+ + Sulfite in the cytosol. FMNH2 dependent monooxygenase, encoded by k141_24_27.

Genes: k141_101_104, k141_161_16, k141_41_117, k141_218_17, k141_24_27

Subsystem: Sulfur metabolism